One subsystem of 267671.5.cop (O2U/Lepto-Gluc-Metab), a genome-scale metabolic model of an organism or community that the file does not name: 8 reactions and 16 genes.
The model file names no subsystems; reactions are grouped by the subsystem or pathway that their identifiers have in BiGG, VMH, KEGG or MetaCyc, so a group may be only a fragment of its pathway.
Identifiers like tpe:Tpen_1516 are KEGG genes, often of other species, which seem to stand in for this genome's matching genes.

reaction | equation | compartment | EC | gene rule | PMID
2-phenyl-1,3-propanediol monocarbamate:NAD+ oxidoreductase | 2-Phenyl-1,3-propanediol monocarbamate + NAD <=> 3-Carbamoyl-2-phenylpropionaldehyde + NADH + H+ | cytosol | 1.1.1.1 | tpe:Tpen_1516 or lic:LIC_11586 or lil:LA_0325 or lic:LIC_11357 or bxe:Bxe_C1266 or lil:LA_3354 | -
4-hydroxy-5-phenyltetrahydro-1,3-oxazin-2-one:NAD+ oxidoreductase | 4-Hydroxy-5-phenyltetrahydro-1,3-oxazin-2-one + NAD => 5-Phenyl-1,3-oxazinane-2,4-dione + NADH + H+ | cytosol | 1.1.1.1 | tpe:Tpen_1516 or lic:LIC_11586 or lil:LA_0325 or lic:LIC_11357 or bxe:Bxe_C1266 or lil:LA_3354 | -
alcophosphamide:NAD+ oxidoreductase | Aldophosphamide + NADH + H+ <=> Alcophosphamide + NAD | cytosol | 1.1.1.1 | tpe:Tpen_1516 or lic:LIC_11586 or lil:LA_0325 or lic:LIC_11357 or bxe:Bxe_C1266 or lil:LA_3354 | -
4-Glutathionyl Cyclophosphamide Hydrolase | GSH + Aldophosphamide <=> 4-Glutathionyl cyclophosphamide + H2O | cytosol | 2.5.1.18 | rsm:CMR15_20106 or lil:LA_0595 or rso:RSc0992 or pmt:PMT_1961 or sjp:SJA_C1-19860 or lil:LA_2623 | -
Demethylcitalopram:Oxygen Oxidoreductase(Deaminating)(Flavin-Containing) | Demethylcitalopram + H2O + O2 => Methanamine + Citalopram aldehyde + H2O2 | cytosol | 1.4.3.4 | cthe:Chro_2389 or grs:C7S20_17155 | -
Citalopram:oxygen oxidoreductase(deaminating)(flavin-containing) | Citalopram + H2O + O2 <=> (CH3)2NH + H2O2 + Citalopram aldehyde | cytosol | 1.4.3.4 | cthe:Chro_2389 or grs:C7S20_17155 | -
Didemethylcitalopram:Oxygen Oxidoreductase(Deaminating)(Flavin-Containing) | Didemethylcitalopram + H2O + O2 => NH3 + H2O2 + Citalopram aldehyde | cytosol | 1.4.3.4 | cthe:Chro_2389 or grs:C7S20_17155 | -
tamoxifen,NADPH:oxygen oxidoreductase (N-oxide-forming) | Tamoxifen + NADPH + O2 <=> Tamoxifen N-oxide + H2O + NADP | cytosol | 1.14.13.8 | toq:HCG51_04390 or laj:A0128_18850 | -

Genes: tpe:Tpen_1516, lic:LIC_11586, lil:LA_0325, lic:LIC_11357, bxe:Bxe_C1266, lil:LA_3354, rsm:CMR15_20106, lil:LA_0595, rso:RSc0992, pmt:PMT_1961, sjp:SJA_C1-19860, lil:LA_2623, cthe:Chro_2389, grs:C7S20_17155, toq:HCG51_04390, laj:A0128_18850

Subsystem: Drug metabolism - cytochrome P450